One subsystem of Diaphorobacter-nitroreducens (paromita98/RECONSTRUCTION-OF-GENOME-SCALE-METABOLIC-MODEL), a genome-scale metabolic model of Diaphorobacter nitroreducens: 5 reactions and 2 genes.

- L-Serine => Pyruvate + NH3 in the cytosol. L-serine ammonia-lyase (EC 4.3.1.19, 4.2.1.16), encoded by NZ_CP016278_1_3143485_3144396. KEGG R00220, R00223; MetaNetX MNXR104339.
- L-Serine <=> H2O + Dehydroalanine in the cytosol. L-Serine hydro-lyase (deaminating) (EC 4.3.1.17, 4.2.1.13), encoded by NZ_CP016278_1_3143485_3144396. KEGG R00590; MetaNetX MNXR104344.
- H2O + Dehydroalanine => Pyruvate + NH3 in the cytosol. 2-Aminoacrylate aminohydrolase (EC 4.3.1.17, 4.2.1.13), encoded by NZ_CP016278_1_3143485_3144396. KEGG R08698; MetaNetX MNXR94778.
- H2O + Glycine + 5-10-Methylenetetrahydrofolate <=> L-Serine + Tetrahydrofolate in the cytosol. 5,10-Methylenetetrahydrofolate:glycine hydroxymethyltransferase (EC 2.1.2.1), encoded by NZ_CP016278_1_657454_656216. KEGG R00945; MetaNetX MNXR100142.
- L-Serine + H4MPT => H2O + Glycine + 5,10-Methylenetetrahydromethanopterin in the cytosol. 5,10-methylenetetrahydromethanopterin:glycine hydroxymethyltransferase (EC 2.1.2.1), encoded by NZ_CP016278_1_657454_656216. Closed in the default model.

Subsystem: glycine betaine degradation III